One subsystem of AGORA2 Lactobacillus gasseri K7, a genome-scale metabolic model of Lactobacillus gasseri K7, version 2.01: 4 reactions and 4 genes.
Reactions are grouped by the subsystem they have in other AGORA2 strains.

1. (E)-Glutaconate CoA-transferase (2-hydroxyglutarate), EC 2.8.3.12
   2-hydroxyglutarate + Acetyl-CoA + H+ ⇌ 2-hydroxyglutaryl-CoA + Acetate  (cytoplasm)
   Genes: WP_020806548.1

2. (E)-Glutaconate CoA-transferase
   Acetyl-CoA + Glutaconic acid + H+ ⇌ Acetate + Glutaconoyl-CoA  (cytoplasm)
   Genes: WP_020806548.1

3. acetolactate decarboxylase, EC 4.1.1.5
   (S)-2-Acetolactate + H+ → (R)-Acetoin + CO2  (cytoplasm)
   Genes: LK7_RS05930 or WP_024273064.1

4. succinate-semialdehyde dehydrogenase (NAD), reversible, EC 1.2.1.16, 1.2.1.24
   H2O + NAD+ + Succinic semialdehyde ⇌ 2 H+ + NADH + Succinate  (cytoplasm)
   Genes: LK7_RS06580

Genes: WP_020806548.1, LK7_RS05930, WP_024273064.1, LK7_RS06580

Subsystem: Butanoate metabolism